AGORA2 Bacillus cereus VD196: Unassigned
Organism: Bacillus cereus VD196
5 reactions and 9 genes.

1. Propanoate:CoA ligase (AMP-forming) irreversible
   ATP + H+ + Propionate → Propinol adenylate + Diphosphate  (cytosol)
   Genes: IKE_RS27820

2. Propinol Adenylate:Coa Ligase (AMP-Forming) Ec:6.2.1.17 Ec:6.2.1.1
   Propinol adenylate + CoA ⇌ AMP + H+ + Propanoyl-CoA  (cytosol)
   Genes: IKE_RS27820

3. ATP:(R)-Glycerate 3-Phosphotransferase Ec:2.7.1.31
   ATP + D-glycerate → 3-Phospho-D-glycerate + ADP + H+  (cytosol)
   Genes: WP_000869586.1 or IKE_RS19000 or IKE_RS31350 or IKE_RS01720 or IKE_RS06085 or IKE_RS16490

4. Isocitrate:NADP+ Oxidoreductase (Decarboxylating) Ec:1.1.1.42
   Isocitrate + NADP+ ⇌ oxalatosuccinate(3-) + H+ + NADPH  (cytosol)
   Genes: IKE_RS29105 or IKE_RS28175

5. Oxalosuccinate:NADP+ Oxidoreductase (Decarboxylating) Ec:1.1.1.42
   oxalatosuccinate(3-) + H+ → 2-Oxoglutarate + CO2  (cytosol)
   Genes: IKE_RS29105 or IKE_RS28175

Genes: IKE_RS29105, IKE_RS28175, IKE_RS27820, WP_000869586.1, IKE_RS19000, IKE_RS31350, IKE_RS01720, IKE_RS06085, IKE_RS16490